One subsystem of EMBL GEMs Mycobacterium tuberculosis H37Rv, a genome-scale metabolic model of Mycobacterium tuberculosis H37Rv: 20 reactions and 9 genes.
The model file names no subsystems; reactions are grouped by the subsystem or pathway that their identifiers have in BiGG, VMH, KEGG or MetaCyc, so a group may be only a fragment of its pathway.

- 3 H+ + (S)-Methylmalonyl-CoA + 2 NADPH + Arachidic acid -> CO2 + CoA + H2O + 2 NADP+ + Methyl behenic acid in the cytosol. FASm220, encoded by mas [NP_217456_1].
- 3 H+ + (S)-Methylmalonyl-CoA + 2 NADPH + Methyl behenic acid -> CO2 + CoA + H2O + 2 NADP+ + Dimethyl lignoceric acid in the cytosol. FASm240, encoded by mas [NP_217456_1].
- 3 H+ + (S)-Methylmalonyl-CoA + 2 NADPH + Dimethyl lignoceric acid -> CO2 + CoA + H2O + 2 NADP+ + Tri-methyl hexacosanoate in the cytosol. FASm260, encoded by mas [NP_217456_1].
- 3 H+ + (S)-Methylmalonyl-CoA + 2 NADPH + Tri-methyl hexacosanoate -> CO2 + CoA + H2O + 2 NADP+ + Tetra-methyl octacosanoate in the cytosol. FASm280, encoded by mas [NP_217456_1].
- 2 H+ + 2 Tetra-methyl octacosanoate + Phthiocerol A -> 2 H2O + Phthiocerol dimycocerosate A (Mtb) in the cytosol. PDIMAS, encoded by fadD28 [NP_217457_1].
- 2 H+ + 2 Tetra-methyl octacosanoate + Phenolphtiocerol -> 2 H2O + Phenol phthiocerol dimycocerosate (Mtb) in the cytosol. PPDIMAS, encoded by fadD28 [NP_217457_1].
- 5 L Glutamyl L alanine -> L-Alanine + 5-Oxoproline in the cytosol. GGLUCT2, no gene assigned.
- 4-Hydroxybenzoate + Acyl carrier protein + ATP -> AMP + Diphosphate + 4-hydroxybenzoyl ACP in the cytosol. AACPS11, no gene assigned.
- 24 H+ + 8 Malonyl-[acyl-carrier protein] + 16 NADPH + 4-hydroxybenzoyl ACP -> 8 Acyl carrier protein + 8 CO2 + 8 H2O + 16 NADP+ + Phenol palmitic acid ACP in the cytosol. FASPHDCA, no gene assigned.
- Acyl carrier protein + Arachidyl coenzyme A <-> CoA + Eicosanoyl-ACP (n-C20:0) in the cytosol. ARACHTA, no gene assigned.
- 14 H+ + 2 Malonyl-CoA + 2 (S)-Methylmalonyl-CoA + 10 NADPH + Eicosanoyl-ACP (n-C20:0) -> 2 CO2 + 4 CoA + 5 H2O + 10 NADP+ + Phthiocerol precursor bound ACP in the cytosol. PREPTHS, encoded by ppsA [NP_217447_1] and ppsB [NP_217448_1] and ppsC [NP_217449_1] and ppsD [NP_217450_1] and ppsE [NP_217451_1].
- H2O + Phthiocerol precursor bound ACP -> Acyl carrier protein + H+ + Phthiocerol precursor in the cytosol. PREPHACPH, encoded by tesA [NP_217444_1].
- Acyl carrier protein + Phthiocerol precursor bound coenzyme A <-> CoA + Phthiocerol precursor bound ACP in the cytosol. PREPTTA, no gene assigned.
- ATP + CoA + Phthiocerol precursor -> AMP + Diphosphate + Phthiocerol precursor bound coenzyme A in the cytosol. FACOALPREPH, encoded by fadD26 [NP_217446_2].
- H+ + Phthiocerol precursor -> CO2 + Phthiodolone in the cytosol. PHTHDLS, no gene assigned.
- S-Adenosyl-L-methionine + NADPH + Phthiodolone -> S-Adenosyl-L-homocysteine + NADP+ + Phthiocerol A in the cytosol. PHTHS, no gene assigned.
- 14 H+ + 2 Malonyl-CoA + 2 (S)-Methylmalonyl-CoA + 10 NADPH + Phenol palmitic acid ACP -> 2 CO2 + 4 CoA + 5 H2O + 10 NADP+ + Phenolic phthiocerol precursor bound ACP in the cytosol. PREPTHS2, encoded by ppsA [NP_217447_1] and ppsB [NP_217448_1] and ppsC [NP_217449_1] and ppsD [NP_217450_1] and ppsE [NP_217451_1].
- H2O + Phenolic phthiocerol precursor bound ACP -> Acyl carrier protein + H+ + Phenolic phthiocerol precursor in the cytosol. PREPPACPH, encoded by tesA [NP_217444_1].
- H+ + Phenolic phthiocerol precursor -> CO2 + Phenolic phthiodiolone in the cytosol. PHTHDLS2, no gene assigned.
- S-Adenosyl-L-methionine + NADPH + Phenolic phthiodiolone -> S-Adenosyl-L-homocysteine + NADP+ + Phenolphtiocerol in the cytosol. PHTHS2, no gene assigned.

Genes: fadD26, mas, fadD28, tesA, ppsA, ppsB, ppsC, ppsD, ppsE

Subsystem: Membrane Metabolism